A KEGG organism pathway
Organism: Cyclopterus lumpus (lumpfish) (Eukaryotes > Animals > Fishes > other Teleostei) (part 9 of 12)
Derived from the reference map by orthology, which does not show that the pathway is active here.

Further reactions
Nicotinate D-ribonucleotide <=> Nicotinate D-ribonucleoside. Nicotinate D-ribonucleotide + H2O <=> Nicotinate D-ribonucleoside + Orthophosphate (R03346, EC 3.1.3.5). Catalysed by 5'-nucleotidase: 117727396, nt5c2b, 117732883, 117739206, nt5c2l1, nt5c2a, 117748917, 117751560; 5'-nucleotidase: nt5e.
Nicotinate D-ribonucleoside <=> Nicotinate. Nicotinate D-ribonucleoside + Orthophosphate <=> Nicotinate + alpha-D-Ribose 1-phosphate + H+ (R02295, EC 2.4.2.1). Catalysed by purine-nucleoside phosphorylase: pnp4a, pnp6, pnp5b, pnp5a.
Nicotinate D-ribonucleotide <=> Nicotinate D-ribonucleoside. Nicotinate D-ribonucleotide + ADP <=> Nicotinate D-ribonucleoside + ATP (R03347, EC 2.7.1.173). Catalysed by nicotinamide/nicotinate riboside kinase: mibp2 (117728648), mibp (117729749), 117746613.
NAD+ <=> Nicotinamide. NAD+ + H2O <=> Nicotinamide + ADP-ribose (R00102, EC 3.2.2.6). Catalysed by NAD(+) hydrolase SARM1: sarm1 (117741734).
NAD+ <=> NADP+. ATP + NAD+ <=> ADP + NADP+ (R00104, EC 2.7.1.23). Catalysed by NAD+ kinase: nadka (117733199), nadk2 (117740795), nadkb (117746674).
NAD+ <=> Nicotinamide. NAD+ + Histone N6-acetyl-L-lysine + H2O <=> Nicotinamide + Histone-L-lysine + O-Acetyl-ADP-ribose + H+ (R10633, EC 2.3.1.286). Catalysed by NAD-dependent protein deacetylase sirtuin 1: sirt1 (117744020); NAD-dependent protein deacetylase sirtuin 2: sirt2 (117741871); NAD-dependent protein deacetylase sirtuin 3: sirt3 (117728693), si:dkey-103i16.6 (117732709); NAD-dependent protein deacetylase/lipoamidase sirtuin 4: sirt4 (117731038); NAD-dependent protein deacetylase sirtuin 5: sirt5 (117730188), 117746417; NAD-dependent protein deacetylase sirtuin 6: sirt6 (117746970); NAD-dependent protein deacetylase sirtuin 7: sirt7 (117731454).
NAD+ <=> Nicotinamide. NAD+ + Protein N6-acetyl-L-lysine + H2O <=> Nicotinamide + Protein lysine + O-Acetyl-ADP-ribose + H+ (R10634, EC 2.3.1.286). Catalysed by NAD-dependent protein deacetylase sirtuin 1: sirt1; NAD-dependent protein deacetylase sirtuin 2: sirt2; NAD-dependent protein deacetylase sirtuin 3: sirt3, si:dkey-103i16.6; NAD-dependent protein deacetylase/lipoamidase sirtuin 4: sirt4; NAD-dependent protein deacetylase sirtuin 5: sirt5, 117746417; NAD-dependent protein deacetylase sirtuin 6: sirt6; NAD-dependent protein deacetylase sirtuin 7: sirt7.
dGDP <=> dGTP. dGTP + Pyruvate <=> dGDP + Phosphoenolpyruvate (R01858, EC 2.7.1.40). Catalysed by pyruvate kinase: 117732349, pklr, pkma.
dGDP <=> dGMP. ATP + dGMP <=> ADP + dGDP (R02090, EC 2.7.4.8). Catalysed by guanylate kinase: guk1b, guk1a.
dCDP <=> dCMP. ATP + dCMP <=> ADP + dCDP (R01665, EC 2.7.4.14). Catalysed by UMP-CMP kinase: cmpk1; UMP-CMP kinase 2, mitochondrial: cmpk2.
dCDP <=> dCMP. dCDP + H2O <=> dCMP + Orthophosphate (R01667, EC 3.6.1.12). Catalysed by dCTP diphosphatase: dctpp1.
Links Enzyme N6-(lipoyl)lysine + 4-Methyl-2-oxopentanoate and [Dihydrolipoyllysine-residue (2-methylpropanoyl)transferase] S-(3-methylbutanoyl)dihydrolipoyllysine. 4-Methyl-2-oxopentanoate + Enzyme N6-(lipoyl)lysine <=> [Dihydrolipoyllysine-residue (2-methylpropanoyl)transferase] S-(3-methylbutanoyl)dihydrolipoyllysine + CO2 (R01702, EC 1.2.4.4). Catalysed by 2-oxoisovalerate dehydrogenase E1 component subunit alpha: bckdha; 2-oxoisovalerate dehydrogenase E1 component subunit beta: bckdhb.
L-Arginine <=> N(omega)-Hydroxyarginine. L-Arginine + Oxygen + NADPH + H+ <=> N(omega)-Hydroxyarginine + NADP+ + H2O (R00558, EC 1.14.13.39). Catalysed by nitric-oxide synthase, brain: nos1 (117736441).
N(omega)-Hydroxyarginine <=> Nitric oxide. NADPH + 2 N(omega)-Hydroxyarginine + 2 Oxygen + H+ <=> NADP+ + 2 Nitric oxide + 2 L-Citrulline + 2 H2O (R00111, EC 1.14.13.39). Catalysed by nitric-oxide synthase, brain: nos1.
4-Guanidinobutanoate <=> 4-Aminobutanoate. L-Arginine + 4-Aminobutanoate <=> L-Ornithine + 4-Guanidinobutanoate (R01989, EC 2.1.4.1). Catalysed by glycine amidinotransferase: gatm.
4-Aminobutanoate <=> Homocarnosine. Homocarnosine + H2O <=> 4-Aminobutanoate + L-Histidine (R01992, EC 3.4.13.18). Catalysed by cytosolic nonspecific dipeptidase: cndp2.
4-Guanidinobutanoate <=> 4-Aminobutanoate. 4-Guanidinobutanoate + H2O <=> 4-Aminobutanoate + Urea (R01990, EC 3.5.3.7). Catalysed by taurocyamine/4-guanidinobutanoate/3-guanidinopropanoate hydrolase: agmat (117733873).
D-Arginine <=> 5-Guanidino-2-oxopentanoate. D-Arginine + H2O + Oxygen <=> 5-Guanidino-2-oxopentanoate + Ammonia + Hydrogen peroxide (R02923, EC 1.4.3.3). Catalysed by D-amino-acid oxidase: 117736257.
L-Citrulline <=> L-Arginine. 2 L-Arginine + 4 Oxygen + 3 NADPH + 3 H+ <=> 2 Nitric oxide + 2 L-Citrulline + 3 NADP+ + 4 H2O (R00557, EC 1.14.13.39). Catalysed by nitric-oxide synthase, brain: nos1.
Pyridoxal phosphate <=> Pyridoxamine phosphate. Pyridoxamine phosphate + H2O + Oxygen <=> Pyridoxal phosphate + Ammonia + Hydrogen peroxide (R00277, EC 1.4.3.5). Catalysed by pyridoxamine 5'-phosphate oxidase: pnpo.
Pyridoxamine phosphate <=> Pyridoxamine. ATP + Pyridoxamine <=> ADP + Pyridoxamine phosphate (R02493, EC 2.7.1.35). Catalysed by pyridoxine kinase: pdxkb, 117751014.
Pyridoxamine phosphate <=> Pyridoxamine. Pyridoxamine + Orthophosphate <=> Pyridoxamine phosphate + H2O (R02494, EC 3.1.3.74). Catalysed by pyridoxal phosphatase: pdxp; pyridoxal phosphate phosphatase PHOSPHO2: phospho2.
D-Gluconic acid <=> D-Glucono-1,5-lactone. D-Glucono-1,5-lactone + H2O <=> D-Gluconic acid (R01519, EC 3.1.1.17). Catalysed by gluconolactonase: rgn.
D-Gluconic acid <=> 6-Phospho-D-gluconate. ATP + D-Gluconic acid <=> ADP + 6-Phospho-D-gluconate (R01737, EC 2.7.1.12). Catalysed by gluconokinase: 117736837.
Tryptamine <=> Indole-3-acetaldehyde. Tryptamine + H2O + Oxygen <=> Indole-3-acetaldehyde + Ammonia + Hydrogen peroxide (R02173, EC 1.4.3.22, 1.4.3.4). Catalysed by monoamine oxidase: si:ch211-127i16.2, maoa; diamine oxidase: aoc1 (117749755).
Pregnenolone <=> 3beta-Hydroxypregn-5-en-20-one sulfate. Pregnenolone + 3'-Phosphoadenylyl sulfate <=> 3beta-Hydroxypregn-5-en-20-one sulfate + Adenosine 3',5'-bisphosphate (R08978, EC 2.8.2.2). Catalysed by alcohol sulfotransferase: sult2st3, 117749070.
Androstenedione <=> 11beta-Hydroxyandrost-4-ene-3,17-dione. 2 Reduced adrenal ferredoxin + Androstenedione + Oxygen + 2 H+ <=> 11beta-Hydroxyandrost-4-ene-3,17-dione + 2 Oxidized adrenal ferredoxin + H2O (R02725, EC 1.14.15.4). Catalysed by steroid 11beta-monooxygenase: 117745803.
11beta-Hydroxyandrost-4-ene-3,17-dione <=> Adrenosterone. 11beta-Hydroxyandrost-4-ene-3,17-dione + NADP+ <=> Adrenosterone + NADPH + H+ (R04758, EC 1.1.1.146). Catalysed by corticosteroid 11-beta-dehydrogenase isozyme 1: hsd11b1la.
Androstenedione <=> 5alpha-Androstane-3,17-dione. 5alpha-Androstane-3,17-dione + NADP+ <=> Androstenedione + NADPH + H+ (R10242, EC 1.3.1.22). Catalysed by 3-oxo-5-alpha-steroid 4-dehydrogenase 1: srd5a1; 3-oxo-5-alpha-steroid 4-dehydrogenase 2: 117735667, srd5a2b; 3-oxo-5-alpha-steroid 4-dehydrogenase 3 / polyprenol reductase: srd5a3.
5alpha-Androstane-3,17-dione <=> Dihydrotestosterone. 5alpha-Androstane-3,17-dione + NADPH + H+ <=> Dihydrotestosterone + NADP+ (R13220, EC 1.1.1.64). Catalysed by testosterone 17beta-dehydrogenase (NADP+): hsd17b3.
Androsterone <=> 5alpha-Androstane-3,17-dione. Androsterone + NAD+ <=> 5alpha-Androstane-3,17-dione + NADH + H+ (R02476, EC 1.1.1.-). Catalysed by 11-cis-retinol dehydrogenase / 3alpha-hydroxysteroid dehydrogenase: rdh5.
Androsterone <=> Androsterone glucuronide. Androsterone + UDP-glucuronate <=> Androsterone glucuronide + UDP (R02478, EC 2.4.1.17). Catalysed by glucuronosyltransferase: 117732098, 117732491, 117735868, 117736779, 117736891, ugt5d1, 117746108, 117748143, ugt5g1, 117748157, 117749185, 117750288, 117750916.
Progesterone <=> 5beta-Pregnane-3,20-dione. 5beta-Pregnane-3,20-dione + Acceptor <=> Progesterone + Reduced acceptor (R02215, EC 1.3.99.6). Catalysed by 3-oxo-5-beta-steroid 4-dehydrogenase: 117725997, 117732498.
Progesterone <=> 11beta-Hydroxyprogesterone. Progesterone + 2 Reduced ferredoxin + Oxygen + 2 H+ <=> 11beta-Hydroxyprogesterone + 2 Oxidized ferredoxin + H2O (R02218, EC 1.14.15.4). Catalysed by steroid 11beta-monooxygenase: 117745803.
11beta-Hydroxyprogesterone <=> Corticosterone. 11beta-Hydroxyprogesterone + [Reduced NADPH---hemoprotein reductase] + Oxygen <=> Corticosterone + [Oxidized NADPH---hemoprotein reductase] + H2O (R03849, EC 1.14.14.16). Catalysed by steroid 21-monooxygenase: cyp21a2.
Progesterone <=> 5beta-Pregnane-3,20-dione. Progesterone + NADPH + H+ <=> 5beta-Pregnane-3,20-dione + NADP+ (R02219, EC 1.3.1.3). Catalysed by 3-oxo-5-beta-steroid 4-dehydrogenase: 117725997, 117732498.
Dehydroepiandrosterone <=> Dehydroepiandrosterone sulfate. 3'-Phosphoadenylyl sulfate + Dehydroepiandrosterone <=> Adenosine 3',5'-bisphosphate + Dehydroepiandrosterone sulfate (R03405, EC 2.8.2.2). Catalysed by alcohol sulfotransferase: sult2st3, 117749070.
Estrone <=> Estradiol-17beta. Estradiol-17beta + NAD+ <=> Estrone + NADH + H+ (R02352, EC 1.1.1.62). Catalysed by 17beta-estradiol 17-dehydrogenase: hsd17b1 (117735106); 17beta-estradiol 17-dehydrogenase / very-long-chain 3-oxoacyl-CoA reductase: hsd17b12b (117727082), hsd17b12a (117731836), hsd20b2 (117742355); 17beta-estradiol 17-dehydrogenase / 3alpha(17beta)-hydroxysteroid dehydrogenase (NAD+) / 3-oxoacyl-[acyl-carrier protein] reductase alpha subunit: hsd17b8; 17beta-estradiol 17-dehydrogenase / 3beta-hydroxysteroid 3-dehydrogenase: hsd17b7, 117746243.
Testosterone <=> Androstenediol. Testosterone + H+ + NADH <=> Androstenediol + NAD+ (R02499, EC 1.1.1.145, 5.3.3.1). Catalysed by 3beta-hydroxy-Delta5-steroid dehydrogenase / steroid Delta-isomerase: hsd3b1.
Estriol <=> 16alpha-Hydroxyestrone. Estriol + NAD+ <=> 16alpha-Hydroxyestrone + NADH + H+ (R04681, EC 1.1.1.62). Catalysed by 17beta-estradiol 17-dehydrogenase: hsd17b1; 17beta-estradiol 17-dehydrogenase / very-long-chain 3-oxoacyl-CoA reductase: hsd17b12b, hsd17b12a, hsd20b2; 17beta-estradiol 17-dehydrogenase / 3alpha(17beta)-hydroxysteroid dehydrogenase (NAD+) / 3-oxoacyl-[acyl-carrier protein] reductase alpha subunit: hsd17b8; 17beta-estradiol 17-dehydrogenase / 3beta-hydroxysteroid 3-dehydrogenase: hsd17b7, 117746243.
Estriol <=> 16alpha-Hydroxyestrone. Estriol + NADP+ <=> 16alpha-Hydroxyestrone + NADPH + H+ (R04682, EC 1.1.1.62). Catalysed by 17beta-estradiol 17-dehydrogenase: hsd17b1; 17beta-estradiol 17-dehydrogenase / very-long-chain 3-oxoacyl-CoA reductase: hsd17b12b, hsd17b12a, hsd20b2; 17beta-estradiol 17-dehydrogenase / 3alpha(17beta)-hydroxysteroid dehydrogenase (NAD+) / 3-oxoacyl-[acyl-carrier protein] reductase alpha subunit: hsd17b8; 17beta-estradiol 17-dehydrogenase / 3beta-hydroxysteroid 3-dehydrogenase: hsd17b7, 117746243.
Estrone <=> Estradiol-17beta. Estradiol-17beta + NADP+ <=> Estrone + NADPH + H+ (R02353, EC 1.1.1.62). Catalysed by 17beta-estradiol 17-dehydrogenase: hsd17b1; 17beta-estradiol 17-dehydrogenase / very-long-chain 3-oxoacyl-CoA reductase: hsd17b12b, hsd17b12a, hsd20b2; 17beta-estradiol 17-dehydrogenase / 3alpha(17beta)-hydroxysteroid dehydrogenase (NAD+) / 3-oxoacyl-[acyl-carrier protein] reductase alpha subunit: hsd17b8; 17beta-estradiol 17-dehydrogenase / 3beta-hydroxysteroid 3-dehydrogenase: hsd17b7, 117746243.
Thymine <=> Thymidine. Thymidine + Orthophosphate <=> Thymine + 2-Deoxy-D-ribose 1-phosphate (R01570, EC 2.4.2.4). Catalysed by thymidine phosphorylase: tymp (117726292).
Thymidine <=> dTMP. ATP + Thymidine <=> ADP + dTMP (R01567, EC 2.7.1.21). Catalysed by thymidine kinase: 117737378, 117737381, tk2 (117743665).
dTMP <=> dTDP. dTDP + H2O <=> dTMP + Orthophosphate (R02092, EC 3.6.1.5). Catalysed by apyrase: 117745770, entpd3, entpd1.
dTDP <=> dTTP. dTTP + H2O <=> dTDP + Orthophosphate (R02095, EC 3.6.1.5). Catalysed by apyrase: 117745770, entpd3, entpd1.
dTTP <=> dTMP. dTTP + H2O <=> dTMP + Diphosphate (R11323, EC 3.6.1.9, 3.6.1.-). Catalysed by ectonucleotide pyrophosphatase/phosphodiesterase family member 1/3: enpp1, 117739224; putative bifunctional nucleoside triphosphate pyrophosphatase / methyltransferase: asmtl.
Thymidine <=> dTMP. dTMP + H2O <=> Thymidine + Orthophosphate (R01569, EC 3.1.3.5, 3.1.3.89). Catalysed by 5'-nucleotidase: 117727396, nt5c2b, 117732883, 117739206, nt5c2l1, nt5c2a, 117748917, 117751560; 5'-deoxynucleotidase: hddc2; 5'-nucleotidase: nt5e.
Thomsen-Friedenreich antigen <=> Sialyl T antigen. CMP-N-acetylneuraminate + Thomsen-Friedenreich antigen <=> CMP + Sialyl T antigen (R05913, EC 2.4.3.4). Catalysed by beta-galactoside alpha-2,3-sialyltransferase (sialyltransferase 4A): 117738950; beta-galactoside alpha-2,3-sialyltransferase (sialyltransferase 4B): st3gal2 (117732054).
Sialyl T antigen <=> (Gal)1 (GalNAc)1 (Neu5Ac)2 (Ser/Thr)1. CMP-N-acetylneuraminate + Sialyl T antigen <=> CMP + G00027 (R05914, EC 2.4.3.3, 2.4.3.7). Catalysed by N-acetylgalactosaminide alpha-2,6-sialyltransferase (sialyltransferase 7C): st6galnac3 (117746549); N-acetylgalactosaminide alpha-2,6-sialyltransferase (sialyltransferase 7D): st6galnac4 (117740316); alpha-N-acetylgalactosaminide alpha-2,6-sialyltransferase (sialyltransferase 7B): st6galnac (117748366).
(GalNAc)1 (GlcNAc)1 (Ser/Thr)1 <=> (Gal)1 (GalNAc)1 (GlcNAc)1 (Ser/Thr)1. UDP-D-galactose + G00031 <=> UDP + G00032 (R07628, EC 2.4.1.-). Catalysed by beta-1,4-galactosyltransferase 5: b4galt5.
Biotin <=> Biotinyl-5'-AMP. ATP + Biotin <=> Diphosphate + Biotinyl-5'-AMP (R01074, EC 6.3.4.10, 6.3.4.11, 6.3.4.15, 6.3.4.9). Catalysed by biotin---protein ligase: hlcs (117742450).
Biotinyl-5'-AMP <=> Holo-[carboxylase]. Biotinyl-5'-AMP + Apo-[carboxylase] <=> AMP + Holo-[carboxylase] (R05145, EC 6.3.4.10, 6.3.4.11, 6.3.4.15, 6.3.4.9). Catalysed by biotin---protein ligase: hlcs.
HCO3- <=> CO2. HCO3- + H+ <=> CO2 + H2O (R10092, EC 4.2.1.1). Catalysed by carbonic anhydrase: ca12 (117732001), ca5a (117732077), 117733784, 117734158, car15 (117740662), ca14 (117745801), ca8 (117746584), ca7 (117750885); carbonic anhydrase 2: cahz (117746229), 117749383; carbonic anhydrase 4: 117749094, 117749236.
Starch <=> alpha-D-Glucose. Starch + H2O <=> D-Glucose + Starch (R01790, EC 3.2.1.3). Catalysed by maltase-glucoamylase: si.
Starch <=> Dextrin. Starch <=> Dextrin + Maltose (R02112, EC 3.2.1.1). Catalysed by alpha-amylase: amy2a (117746473).
Maltodextrin <=> Maltose. Maltodextrin + H2O <=> Maltose (R11262, EC 3.2.1.1). Catalysed by alpha-amylase: amy2a.
Maltose <=> D-Glucose. Maltose + H2O <=> 2 D-Glucose (R00028, EC 3.2.1.20). Catalysed by maltase-glucoamylase: si; lysosomal alpha-glucosidase: si:ch73-12o23.1; neutral alpha-glucosidase C: ganc.
S-Adenosyl-L-homocysteine <=> S-Adenosyl-L-methionine. S-Adenosyl-L-methionine + Glycine <=> S-Adenosyl-L-homocysteine + Sarcosine (R00367, EC 2.1.1.20). Catalysed by glycine N-methyltransferase: gnmt (117751385).
6-Pyruvoyltetrahydropterin <=> 6-Lactoyl-5,6,7,8-tetrahydropterin. 6-Lactoyl-5,6,7,8-tetrahydropterin + NADP+ <=> 6-Pyruvoyltetrahydropterin + NADPH + H+ (R04285, EC 1.1.1.184, 1.1.1.21). Catalysed by aldehyde reductase: 117725976; carbonyl reductase 1: cbr1 (117743852).
6-Lactoyl-5,6,7,8-tetrahydropterin <=> Tetrahydrobiopterin. Tetrahydrobiopterin + NADP+ <=> 6-Lactoyl-5,6,7,8-tetrahydropterin + NADPH + H+ (R01813, EC 1.1.1.153). Catalysed by sepiapterin reductase: sprb, spra.
Tetrahydrobiopterin <=> Dihydrobiopterin. Dihydrobiopterin + NADH + H+ <=> Tetrahydrobiopterin + NAD+ (R01793, EC 1.5.1.34). Catalysed by dihydropteridine reductase: qdpra (117737916).
7,8-Dihydrobiopterin <=> Sepiapterin. 7,8-Dihydrobiopterin + NADP+ <=> Sepiapterin + NADPH + H+ (R02975, EC 1.1.1.153, 1.1.1.184). Catalysed by sepiapterin reductase: sprb, spra; carbonyl reductase 1: cbr1.
Tetrahydrobiopterin <=> Dihydrobiopterin. Dihydrobiopterin + NADPH + H+ <=> Tetrahydrobiopterin + NADP+ (R01794, EC 1.5.1.34). Catalysed by dihydropteridine reductase: qdpra.
Tetrahydrobiopterin <=> 4a-Hydroxytetrahydrobiopterin. L-Phenylalanine + Tetrahydrobiopterin + Oxygen <=> L-Tyrosine + 4a-Hydroxytetrahydrobiopterin (R07211, EC 1.14.16.1). Catalysed by phenylalanine-4-hydroxylase: pah.
4a-Hydroxytetrahydrobiopterin <=> Dihydrobiopterin. 4a-Hydroxytetrahydrobiopterin <=> Dihydrobiopterin + H2O (R04734, EC 4.2.1.96). Catalysed by 4a-hydroxytetrahydrobiopterin dehydratase: 117742757, pcbd1 (117743692).
Tetrahydrobiopterin <=> 4a-Hydroxytetrahydrobiopterin. L-Tyrosine + Tetrahydrobiopterin + Oxygen <=> 3,4-Dihydroxy-L-phenylalanine + 4a-Hydroxytetrahydrobiopterin (R07212, EC 1.14.16.2). Catalysed by tyrosine 3-monooxygenase: th2, th.
Tetrahydrobiopterin <=> 4a-Hydroxytetrahydrobiopterin. L-Tryptophan + Tetrahydrobiopterin + Oxygen <=> 5-Hydroxy-L-tryptophan + 4a-Hydroxytetrahydrobiopterin (R07213, EC 1.14.16.4). Catalysed by tryptophan 5-monooxygenase: tph2, tph1a.
Tetrahydrobiopterin <=> 6-(1'-Hydroxy-2'-oxopropyl)-tetrahydropterin. Tetrahydrobiopterin + NADP+ <=> 6-(1'-Hydroxy-2'-oxopropyl)-tetrahydropterin + NADPH + H+ (R11764, EC 1.1.1.21). Catalysed by aldehyde reductase: 117725976.
6-(1'-Hydroxy-2'-oxopropyl)-tetrahydropterin <=> 6-Pyruvoyltetrahydropterin. 6-(1'-Hydroxy-2'-oxopropyl)-tetrahydropterin + NADP+ <=> 6-Pyruvoyltetrahydropterin + NADPH + H+ (R11763, EC 1.1.1.153). Catalysed by sepiapterin reductase: sprb, spra.
Tetrahydrobiopterin <=> 7,8-Dihydrobiopterin. Tetrahydrobiopterin + NADP+ <=> 7,8-Dihydrobiopterin + NADPH + H+ (R11765, EC 1.5.1.3). Catalysed by dihydrofolate reductase: zgc:153031, dhfr.
Naringenin <=> Naringenin 7-O-beta-D-glucoside. Naringenin 7-O-beta-D-glucoside + H2O <=> Naringenin + beta-D-Glucose (R13081, EC 3.2.1.21). Catalysed by beta-glucosidase: gba3.
N-Acetylneuraminate <=> N-Acetyl-D-mannosamine. N-Acetylneuraminate <=> N-Acetyl-D-mannosamine + Pyruvate (R01811, EC 4.1.3.3). Catalysed by N-acetylneuraminate lyase: npl (117729307).
Tyramine <=> 4-Hydroxyphenylacetaldehyde. Tyramine + H2O + Oxygen <=> 4-Hydroxyphenylacetaldehyde + Ammonia + Hydrogen peroxide (R02382, EC 1.4.3.21, 1.4.3.4). Catalysed by monoamine oxidase: si:ch211-127i16.2, maoa; primary-amine oxidase: aoc2.
Very-long-chain acyl-CoA <=> Very-long-chain trans-2,3-dehydroacyl-CoA. Very-long-chain acyl-CoA + NADP+ <=> Very-long-chain trans-2,3-dehydroacyl-CoA + NADPH + H+ (R10828, EC 1.3.1.93). Catalysed by very-long-chain enoyl-CoA reductase: tecra (117734556), tecrb (117745850), 117749633.
1,3-Diaminopropane <=> 3-Aminopropanal. 1,3-Diaminopropane + Oxygen + H2O <=> 3-Aminopropanal + Ammonia + Hydrogen peroxide (R03139, EC 1.4.3.21). Catalysed by primary-amine oxidase: aoc2.
(S)-4-Hydroxymandelonitrile <=> Dhurrin. Dhurrin + H2O <=> (S)-4-Hydroxymandelonitrile + beta-D-Glucose (R10035, EC 3.2.1.21). Catalysed by beta-glucosidase: gba3.
Sphinganine 1-phosphate <=> Ethanolamine phosphate. Sphinganine 1-phosphate <=> Ethanolamine phosphate + Hexadecanal (R02464, EC 4.1.2.27). Catalysed by sphinganine-1-phosphate aldolase: sgpl1.
Ethanolamine phosphate <=> Acetaldehyde. Ethanolamine phosphate + H2O <=> Acetaldehyde + Ammonia + Orthophosphate (R00748, EC 4.2.3.2). Catalysed by ethanolamine-phosphate phospho-lyase: etnppl (117747989).
Sphinganine <=> Dihydroceramide. Dihydroceramide + H2O <=> Fatty acid + Sphinganine (R06518, EC 3.5.1.23). Catalysed by acid ceramidase: asah1b; neutral ceramidase: asah2.
Sphinganine <=> Sphinganine 1-phosphate. Sphinganine 1-phosphate + H2O <=> Sphinganine + Orthophosphate (R06520, EC 3.1.3.4). Catalysed by phospholipid phosphatase: plpp3, plpp2b, 117733317, ppap2d, 117736666, plpp1a, 117746779, plpp2a; sphingosine-1-phosphate phosphatase 1: 117727564, sgpp1 (117751193); sphingosine-1-phosphate phosphotase 2: sgpp2 (117741548).
Phytosphingosine <=> Phytoceramide. Phytoceramide + H2O <=> Fatty acid + Phytosphingosine (R06528, EC 3.5.1.23). Catalysed by acid ceramidase: asah1b; neutral ceramidase: asah2.
N-Acylsphingosine <=> Ceramide 1-phosphate. ATP + N-Acylsphingosine <=> ADP + Ceramide 1-phosphate (R01495, EC 2.7.1.138). Catalysed by ceramide kinase: cerk (117726271), 117732881, zgc:158263 (117734146).
N-Acylsphingosine <=> Sphingosine. Acyl-CoA + Sphingosine <=> CoA + N-Acylsphingosine (R01496, EC 2.3.1.291, 2.3.1.297, 2.3.1.298, 2.3.1.299). Catalysed by sphingoid base N-stearoyltransferase: cers1; sphingoid base N-palmitoyltransferase: cers5, cers6; very-long-chain ceramide synthase: 117729713, cers2a, cers2b, 117745921; very-long-chain ceramide synthase / ultra-long-chain ceramide synthase: cers3a.
Sphingosine <=> Psychosine. UDP-alpha-D-galactose + Sphingosine <=> UDP + Psychosine (R01928, EC 2.4.1.47). Catalysed by ceramide galactosyltransferase: ugt8.
Sphingosine <=> Sphingosine 1-phosphate. Sphingosine 1-phosphate + H2O <=> Sphingosine + Orthophosphate (R06521, EC 3.1.3.4). Catalysed by phospholipid phosphatase: plpp3, plpp2b, 117733317, ppap2d, 117736666, plpp1a, 117746779, plpp2a; sphingosine-1-phosphate phosphatase 1: 117727564, sgpp1; sphingosine-1-phosphate phosphotase 2: sgpp2.
Sphingosine <=> Psychosine. Psychosine + H2O <=> D-Galactose + Sphingosine (R13179, EC 3.2.1.46). Catalysed by galactosylceramidase: galcb (117751495).
N-Acylsphingosine <=> Glucosylceramide. Glucosylceramide + H2O <=> D-Glucose + N-Acylsphingosine (R01498, EC 3.2.1.45). Catalysed by glucosylceramidase: gba1 (117745013); non-lysosomal glucosylceramidase: gba2 (117747651).
N-Acylsphingosine <=> Sphingomyelin. Sphingomyelin + H2O <=> N-Acylsphingosine + Choline phosphate (R02541, EC 3.1.4.12). Catalysed by sphingomyelin phosphodiesterase: smpd1 (117743060); sphingomyelin phosphodiesterase 2: smpd2b (117730394); sphingomyelin phosphodiesterase 3: smpd3 (117731706), smpd5 (117745714); sphingomyelin phosphodiesterase 4: smpd4 (117730611); ectonucleotide pyrophosphatase/phosphodiesterase family member 7: 117734710, zgc:153896 (117745620), enpp7.2 (117749063).
N-Acylsphingosine <=> Galactosylceramide. Galactosylceramide + H2O <=> D-Galactose + N-Acylsphingosine (R03617, EC 3.2.1.46). Catalysed by galactosylceramidase: galcb.
Galactosylceramide <=> GM4. Galactosylceramide + N-Acetylneuraminate <=> GM4 + H2O (R04018, EC 3.2.1.18). Catalysed by sialidase-1: neu1 (117739407); sialidase-2/3/4: 117742497.
Galactosylceramide <=> Sulfatide. Sulfatide + H2O <=> Galactosylceramide + Sulfate (R04856, EC 3.1.6.8). Catalysed by arylsulfatase A: arsa (117732032).
N-Acylsphingosine <=> Ceramide 1-phosphate. Ceramide 1-phosphate + H2O <=> N-Acylsphingosine + Orthophosphate (R06522, EC 3.1.3.4). Catalysed by phospholipid phosphatase: plpp3, plpp2b, 117733317, ppap2d, 117736666, plpp1a, 117746779, plpp2a; sphingosine-1-phosphate phosphatase 1: 117727564, sgpp1; sphingosine-1-phosphate phosphotase 2: sgpp2.
N-Acylsphingosine <=> Sphingomyelin. N-Acylsphingosine + Phosphatidylcholine <=> Sphingomyelin + 1,2-Diacyl-sn-glycerol (R08969, EC 2.7.8.27). Catalysed by sphingomyelin synthase / ceramide phosphoethanolamine synthase / phosphatidylethanolamine phospholipase C: sgms2a (117734826), zgc:91976 (117743933), sgms2b (117747947).
S-(Hydroxymethyl)glutathione <=> S-Formylglutathione. S-(Hydroxymethyl)glutathione + NAD+ <=> S-Formylglutathione + NADH + H+ (R06983, EC 1.1.1.284). Catalysed by S-(hydroxymethyl)glutathione dehydrogenase / alcohol dehydrogenase: 117737430, 117737762, 117751380, 117751381, 117751422, 117751423, 117751565.
S-Formylglutathione <=> Formate. S-Formylglutathione + H2O <=> Formate + Glutathione (R00527, EC 3.1.2.12). Catalysed by S-formylglutathione hydrolase: esd (117750779).
(GlcNAc)2 (Man)5 (Asn)1 <=> (GlcNAc)3 (Man)5 (Asn)1. UDP-N-acetyl-D-glucosamine + G00012 <=> UDP + G00013 (R05983, EC 2.4.1.101). Catalysed by alpha-1,3-mannosyl-glycoprotein beta-1,2-N-acetylglucosaminyltransferase: mgat1a (117728295), mgat1b (117738864).
(GalNAc)2 (GlcA)1 (S)2 <=> DWA-2. G12336 + H2O <=> DWA-2 + N-Acetylgalactosamine 4-sulfate (R07825, EC 3.2.1.35). Catalysed by hyaluronoglucosaminidase: 117726327, hyal1, hyal2b, hyal2a, 117731937, 117732368, 117732539, hyal6, hyal4, hyal3, si:dkey-72l14.3.
Molybdoenzyme molybdenum cofactor <=> Thio-molybdenum cofactor. Molybdoenzyme molybdenum cofactor + L-Cysteine + Reduced acceptor + H+ <=> Thio-molybdenum cofactor + L-Alanine + H2O + Acceptor (R11583, EC 2.8.1.9). Catalysed by molybdenum cofactor sulfurtransferase: mocos (117744204).
Dopamine <=> 3,4-Dihydroxyphenylacetaldehyde. Dopamine + H2O + Oxygen <=> 3,4-Dihydroxyphenylacetaldehyde + Ammonia + Hydrogen peroxide (R04300, EC 1.4.3.21, 1.4.3.4). Catalysed by monoamine oxidase: si:ch211-127i16.2, maoa; primary-amine oxidase: aoc2.
Dopamine <=> 3-Methoxytyramine. S-Adenosyl-L-methionine + Dopamine <=> S-Adenosyl-L-homocysteine + 3-Methoxytyramine (R04301, EC 2.1.1.6). Catalysed by catechol O-methyltransferase: comtb (117731079), 117737704, tomt (117741470).
3-Methoxytyramine <=> 3-Methoxy-4-hydroxyphenylacetaldehyde. 3-Methoxytyramine + H2O + Oxygen <=> 3-Methoxy-4-hydroxyphenylacetaldehyde + Hydrogen peroxide + Ammonia (R04890, EC 1.4.3.4). Catalysed by monoamine oxidase: si:ch211-127i16.2, maoa.
3-Methoxy-4-hydroxyphenylacetaldehyde <=> Homovanillate. 3-Methoxy-4-hydroxyphenylacetaldehyde + NAD+ + H2O <=> Homovanillate + NADH + H+ (R04888, EC 1.2.1.5). Catalysed by aldehyde dehydrogenase (NAD(P)+): aldh3b1, aldh3b4.
Homovanillate <=> 3,4-Dihydroxyphenylacetate. S-Adenosyl-L-methionine + 3,4-Dihydroxyphenylacetate <=> S-Adenosyl-L-homocysteine + Homovanillate (R03304, EC 2.1.1.6). Catalysed by catechol O-methyltransferase: comtb, 117737704, tomt.
3-Methoxy-4-hydroxyphenylacetaldehyde <=> Homovanillate. 3-Methoxy-4-hydroxyphenylacetaldehyde + NADP+ + H2O <=> Homovanillate + NADPH + H+ (R04889, EC 1.2.1.5). Catalysed by aldehyde dehydrogenase (NAD(P)+): aldh3b1, aldh3b4.
gamma-L-Glutamyl-L-cysteine <=> 5-Oxoproline + L-Cysteine (R02743, EC 4.3.2.9). Catalysed by gamma-glutamylcyclotransferase: ggctb (117727946), ggcta (117739422).
5-Oxoproline <=> L-Glutamate. ATP + 5-Oxoproline + 2 H2O <=> ADP + Orthophosphate + L-Glutamate (R00251, EC 3.5.2.9). Catalysed by 5-oxoprolinase (ATP-hydrolysing): oplah (117749659).
Propanoate <=> Propanoyl-CoA. ATP + Propanoate + CoA <=> AMP + Diphosphate + Propanoyl-CoA (R00925, EC 6.2.1.1, 6.2.1.17). Catalysed by acetyl-CoA synthetase: 117727381, acss2, acss1, acss2l; propionyl-CoA synthetase: acss3 (117726196).
D-Tagatose 6-phosphate <=> D-Tagatose 1,6-bisphosphate. D-Tagatose 6-phosphate + ATP <=> D-Tagatose 1,6-bisphosphate + ADP (R03236, EC 2.7.1.11). Catalysed by 6-phosphofructokinase 1: pfkmb, pfkma, 117745993, pfkpa, pfkla.
D-Tagatose 6-phosphate <=> D-Tagatose 1,6-bisphosphate. CTP + D-Tagatose 6-phosphate <=> CDP + D-Tagatose 1,6-bisphosphate (R03237, EC 2.7.1.11). Catalysed by 6-phosphofructokinase 1: pfkmb, pfkma, 117745993, pfkpa, pfkla.
D-Tagatose 6-phosphate <=> D-Tagatose 1,6-bisphosphate. UTP + D-Tagatose 6-phosphate <=> UDP + D-Tagatose 1,6-bisphosphate (R03238, EC 2.7.1.11). Catalysed by 6-phosphofructokinase 1: pfkmb, pfkma, 117745993, pfkpa, pfkla.
D-Tagatose 6-phosphate <=> D-Tagatose 1,6-bisphosphate. ITP + D-Tagatose 6-phosphate <=> IDP + D-Tagatose 1,6-bisphosphate (R03239, EC 2.7.1.11). Catalysed by 6-phosphofructokinase 1: pfkmb, pfkma, 117745993, pfkpa, pfkla.
D-myo-Inositol 1,4,5-trisphosphate <=> 1D-myo-Inositol 1,4-bisphosphate. D-myo-Inositol 1,4,5-trisphosphate + H2O <=> 1D-myo-Inositol 1,4-bisphosphate + Orthophosphate (R03394, EC 3.1.3.56). Catalysed by inositol polyphosphate 5-phosphatase INPP5A: inpp5l, inpp5a; inositol polyphosphate 5-phosphatase INPP5J/K: inpp5jb, inpp5ja, inpp5ka, inpp5kb.
1D-myo-Inositol 1,4-bisphosphate <=> myo-Inositol 4-phosphate. 1D-myo-Inositol 1,4-bisphosphate + H2O <=> myo-Inositol 4-phosphate + Orthophosphate (R03393, EC 3.1.3.57). Catalysed by inositol polyphosphate 1-phosphatase: inpp1.
myo-Inositol 4-phosphate <=> myo-Inositol. myo-Inositol 4-phosphate + H2O <=> myo-Inositol + Orthophosphate (R01186, EC 3.1.3.25). Catalysed by myo-inositol-1(or 4)-monophosphatase: impa1, 117749606, 117749647.
D-myo-Inositol 1,4,5-trisphosphate <=> 1D-myo-Inositol 1,3,4,5-tetrakisphosphate. 1D-myo-Inositol 1,3,4,5-tetrakisphosphate + H2O <=> D-myo-Inositol 1,4,5-trisphosphate + Orthophosphate (R03434, EC 3.1.3.62). Catalysed by multiple inositol-polyphosphate phosphatase / 2,3-bisphosphoglycerate 3-phosphatase: 117743898, 117743932, minpp1b.
1D-myo-Inositol 1,3,4,5-tetrakisphosphate <=> 1D-myo-Inositol 1,3,4-trisphosphate. ATP + 1D-myo-Inositol 1,3,4-trisphosphate <=> ADP + 1D-myo-Inositol 1,3,4,5-tetrakisphosphate (R03428, EC 2.7.1.159). Catalysed by inositol-1,3,4-trisphosphate 5/6-kinase / inositol-tetrakisphosphate 1-kinase: 117741987, itpk1b.
D-myo-Inositol 1,4,5-trisphosphate <=> 1D-myo-Inositol 1,4,5,6-tetrakisphosphate. ATP + D-myo-Inositol 1,4,5-trisphosphate <=> ADP + 1D-myo-Inositol 1,4,5,6-tetrakisphosphate (R05800, EC 2.7.1.151). Catalysed by inositol-polyphosphate multikinase: ipmkb.
1D-myo-Inositol 1,4,5,6-tetrakisphosphate <=> 1D-myo-Inositol 1,3,4,5,6-pentakisphosphate. ATP + 1D-myo-Inositol 1,4,5,6-tetrakisphosphate <=> ADP + 1D-myo-Inositol 1,3,4,5,6-pentakisphosphate (R05801, EC 2.7.1.151). Catalysed by inositol-polyphosphate multikinase: ipmkb.
Putrescine <=> 4-Aminobutyraldehyde. Putrescine + Oxygen + H2O <=> 4-Aminobutyraldehyde + Ammonia + Hydrogen peroxide (R01151, EC 1.4.3.22). Catalysed by diamine oxidase: aoc1.
4-Aminobutyraldehyde <=> 4-Aminobutanoate. 4-Aminobutyraldehyde + NADP+ + H2O <=> 4-Aminobutanoate + NADPH + H+ (R01986, EC 1.2.1.3). Catalysed by aldehyde dehydrogenase (NAD+): 117727929, 117727976, 117728097, 117728191, aldh16a1, aldh3a2b; aldehyde dehydrogenase family 9 member A1: aldh9a1a.1, aldh9a1b; aldehyde dehydrogenase family 7 member A1: aldh7a1.
4-Aminobutyraldehyde <=> 4-Aminobutanoate. 4-Aminobutyraldehyde + NAD+ + H2O <=> 4-Aminobutanoate + NADH + H+ (R02549, EC 1.2.1.3). Catalysed by aldehyde dehydrogenase (NAD+): 117727929, 117727976, 117728097, 117728191, aldh16a1, aldh3a2b; aldehyde dehydrogenase family 9 member A1: aldh9a1a.1, aldh9a1b; aldehyde dehydrogenase family 7 member A1: aldh7a1.
N-Methylputrescine <=> 1-Methylpyrrolinium. N-Methylputrescine + Oxygen + H+ <=> 1-Methylpyrrolinium + Hydrogen peroxide + Ammonia (R04027, EC 1.4.3.21). Catalysed by primary-amine oxidase: aoc2.
Spermidine <=> Spermine. S-Adenosylmethioninamine + Spermidine <=> 5'-Methylthioadenosine + Spermine (R02869, EC 2.5.1.22). Catalysed by spermine synthase: sms (117743184).
5-Hydroxy-L-tryptophan <=> 5-Hydroxy-N-formylkynurenine. 5-Hydroxy-L-tryptophan + Oxygen <=> 5-Hydroxy-N-formylkynurenine (R02702, EC 1.13.11.52). Catalysed by indoleamine 2,3-dioxygenase: ido1.
L-Noradrenaline <=> 3,4-Dihydroxymandelaldehyde. L-Noradrenaline + H2O + Oxygen <=> 3,4-Dihydroxymandelaldehyde + Ammonia + Hydrogen peroxide (R02532, EC 1.4.3.4). Catalysed by monoamine oxidase: si:ch211-127i16.2, maoa.
3,4-Dihydroxymandelaldehyde <=> L-Adrenaline. L-Adrenaline + H2O + Oxygen <=> 3,4-Dihydroxymandelaldehyde + Methylamine + Hydrogen peroxide (R02919, EC 1.4.3.4). Catalysed by monoamine oxidase: si:ch211-127i16.2, maoa.
L-Adrenaline <=> L-Metanephrine. S-Adenosyl-L-methionine + L-Adrenaline <=> S-Adenosyl-L-homocysteine + L-Metanephrine (R02920, EC 2.1.1.6). Catalysed by catechol O-methyltransferase: comtb, 117737704, tomt.

The pathway described above: Metabolic pathways - Cyclopterus lumpus (lumpfish)
KEGG pathway clum01100
